One subsystem of modelPP_PH20 (edkerk/pcSecYeastSpecies), a genome-scale metabolic model of Komagataella phaffii GS115: 6212 reactions and 186 genes (part 27 of 31).
The model file names no subsystems; reactions are grouped by the subsystem or pathway that their identifiers have in BiGG, VMH, KEGG or MetaCyc, so a group may be only a fragment of its pathway.

- PAS_chr4_0606_folding [endoplasmic reticulum membrane] + PAS_chr1-1_0180_folding [cytoplasm] + PAS_chr4_0600_folding [cytoplasm] + PAS_chr3_0614_folding [cytoplasm] + PAS_chr1-3_0161_folding [endoplasmic reticulum membrane] + PAS_chr2-2_0453_folding [Golgi membrane] + PAS_chr2-1_0287_folding [endoplasmic reticulum membrane] => sec_Sec12p_Sar1p_Sec23p_Sec24p_Erv29p_Bet1p_Bos1p_complex [endoplasmic reticulum membrane]. sec_Sec12p_Sar1p_Sec23p_Sec24p_Erv29p_Bet1p_Bos1p_complex_formation, no gene assigned.
- PAS_chr4_0606_folding [endoplasmic reticulum membrane] + PAS_chr1-1_0180_folding [cytoplasm] + PAS_chr1-3_0161_folding [endoplasmic reticulum membrane] + PAS_chr2-2_0453_folding [Golgi membrane] + PAS_chr1-1_0048_folding [cytoplasm] + PAS_chr4_0484_folding [cytoplasm] + PAS_chr2-1_0287_folding [endoplasmic reticulum membrane] => sec_Sec12p_Sar1p_Shl23p_Lst1p_Erv29p_Bet1p_Bos1p_complex [endoplasmic reticulum membrane]. sec_Sec12p_Sar1p_Shl23p_Lst1p_Erv29p_Bet1p_Bos1p_complex_formation, no gene assigned.
- 12 H2O [cytoplasm] + 12 ATP [cytoplasm] + PAS_chr1-3_0202_translocate_3 [cytoplasm] => 12 H+ [cytoplasm] + 12 Phosphate [cytoplasm] + 12 ADP [cytoplasm] + PAS_chr1-3_0202 [endoplasmic reticulum]. PAS_chr1-3_0202_Post_translation_PSTA_sec_BIP_NEFS_complex, no gene assigned.
- H2O [cytoplasm] + PAS_chr1-3_0202_translocate_3 [cytoplasm] => PAS_chr1-3_0202 [endoplasmic reticulum] + PAS_chr1-3_0202_sp [endoplasmic reticulum]. PAS_chr1-3_0202_Signal peptidase, no gene assigned.
- PAS_chr1-3_0202_sp [endoplasmic reticulum] => PAS_chr1-3_0202_sp [cytoplasm]. PAS_chr1-3_0202_export sp to cytosol, no gene assigned.
- 8 Ubiquitin_for_Transfer [cytoplasm] + PAS_chr1-3_0202_OG_M1_misf_G5 [endoplasmic reticulum] => 8 Ubiquitin [cytoplasm] + PAS_chr1-3_0202_OG_M1_misf_G6 [cytoplasm]. PAS chr1-3 0202 OG M1 ERADM sec Sbh1p Sss1p Ssh1p Cdc48p Ubx2p Ufd1p Npl4p complex, no gene assigned.
- PAS_chr1-3_0202_OG_M1_misf_G6 [cytoplasm] => D-Mannose [endoplasmic reticulum] + PAS_chr1-3_0202_misfolding [cytoplasm]. PAS chr1-3 0202 OG M1 ERAD sec Dsk2p Rad23p Png1p Uba1p complex, no gene assigned.
- PAS_chr1-3_0202_OG_M1_COP_coated [endoplasmic reticulum] => PAS_chr1-3_0202_OG_M1_COP_coated [cytoplasm]. PAS_chr1-3_0202_OG_M1_COPII_common_ERGLA_Sec12p_Sar1p_Sec23p_Sec24p_Erv29p COPII formation, no gene assigned.
- H2O [cytoplasm] + GTP [cytoplasm] + PAS_chr1-3_0202_OG_M1_COP_coated [cytoplasm] => H+ [cytoplasm] + Phosphate [cytoplasm] + GDP [cytoplasm] + PAS_chr1-3_0202_OG_M1 [Golgi]. PAS_chr1-3_0202_OG_M1_COPII_common_ERGLA_Ypt1p_Uso1p_bug1p_Bet3p_Bet5p_Trs20p_Trs23p_Trs31p_Trs33p COPII fusion, no gene assigned.
- 2 H2O [cytoplasm] + 2 GTP [cytoplasm] + PAS_chr1-3_0202_OG_M1_GOG_G1_mature [Golgi] => 2 H+ [cytoplasm] + 2 Phosphate [cytoplasm] + 2 GDP [cytoplasm] + PAS_chr1-3_0202_OG_M1_GOG_G1_mature_COPI_G1 [cytoplasm]. PAS chr1-3 0202 OG M1 GOG G1 mature GLER COPI formation Arf1p Gea2p Rer1p Erd2p Cop1p Sec26p Sec27p Sec21p Ret2p Sec28p Ret3p, no gene assigned.
- PAS_chr1-3_0202_OG_M1_GOG_G1_mature_COPI_G1 [cytoplasm] => PAS_chr1-3_0202_mature [endoplasmic reticulum]. PAS chr1-3 0202 OG M1 GOG G1 mature GLER COPI uncoating and fission Rer1p Ret2p Cop1p Sec27p Sec21p Bet1p, no gene assigned.
- PAS_chr1-3_0202_mature [endoplasmic reticulum] => PAS_chr1-3_0202_folding [endoplasmic reticulum membrane]. PAS_chr1-3_0202_OG_M1_GOG_G1_mature_GLER3_final demand, no gene assigned.
- PAS_chr1-3_0209_translocate_2 [cytoplasm] => PAS_chr1-3_0209 [endoplasmic reticulum]. PAS_chr1-3_0209_Post_translation_PSTB_sec_Get1_Get2_complex, no gene assigned.
- 8 Ubiquitin_for_Transfer [cytoplasm] + PAS_chr1-3_0209_GPI_G6_misf_G5 [endoplasmic reticulum] => 8 Ubiquitin [cytoplasm] + PAS_chr1-3_0209_GPI_G6_misf_G6 [cytoplasm]. PAS_chr1-3_0209_GPI_G6_Survaliancecplx formation of misfoled protein_Yos9p_Hrd1p_Hrd3p, no gene assigned.
- PAS_chr1-3_0209_GPI_G6_GPI_G1_COP [endoplasmic reticulum] => PAS_chr1-3_0209_GPI_G6_GPI_G2_COP [cytoplasm]. PAS_chr1-3_0209_GPI_G6_COPII_GPI_ERGLB_Sec13p_Sec31p_Sec16p_Sed4p_Sec5p_Sec17p COPII formation, no gene assigned.
- H2O [cytoplasm] + GTP [cytoplasm] + PAS_chr1-3_0209_GPI_G6_GPI_G2_COP [cytoplasm] => H+ [cytoplasm] + Phosphate [cytoplasm] + GDP [cytoplasm] + PAS_chr1-3_0209_GPI_G6 [Golgi]. PAS_chr1-3_0209_GPI_G6_COPII_GPI_ERGLB_Ypt1p_Uso1p_Bet3p_Bet5p_Trs20p_Trs23p_Trs31p_Trs33p_complex COPII fusion, no gene assigned.
- 4 H2O [cytoplasm] + 4 GTP [cytoplasm] + PAS_chr1-3_0209_GPI_G6_mature [Golgi] => 4 H+ [cytoplasm] + 4 Phosphate [cytoplasm] + 4 GDP [cytoplasm] + PAS_chr1-3_0209_folding [vacuolar membrane]. PAS_chr1-3_0209_GPI_G6_mature_Direct vacuol transit pathway_Apl6p_Aps3p_Apm3p_Apl5p_Vam3p_Clc1p_Chc1p_Arf1p_Swa2p_Vps1p, no gene assigned.
- 5 H2O [cytoplasm] + 5 ATP [cytoplasm] + PAS_chr1-3_0236_translocate_3 [cytoplasm] => 5 H+ [cytoplasm] + 5 Phosphate [cytoplasm] + 5 ADP [cytoplasm] + PAS_chr1-3_0236 [endoplasmic reticulum]. PAS_chr1-3_0236_Post_translation_PSTA_sec_BIP_NEFS_complex, no gene assigned.
- H2O [cytoplasm] + PAS_chr1-3_0236_translocate_3 [cytoplasm] => PAS_chr1-3_0236 [endoplasmic reticulum] + PAS_chr1-3_0236_sp [endoplasmic reticulum]. PAS_chr1-3_0236_Signal peptidase, no gene assigned.
- PAS_chr1-3_0236_sp [endoplasmic reticulum] => PAS_chr1-3_0236_sp [cytoplasm]. PAS_chr1-3_0236_export sp to cytosol, no gene assigned.
- 8 Ubiquitin_for_Transfer [cytoplasm] + PAS_chr1-3_0236_M9_misf_G5 [endoplasmic reticulum] => 8 Ubiquitin [cytoplasm] + PAS_chr1-3_0236_M9_misf_G6 [cytoplasm]. PAS chr1-3 0236 M9 ERADM sec Sbh1p Sss1p Ssh1p Cdc48p Ubx2p Ufd1p Npl4p complex, no gene assigned.
- PAS_chr1-3_0236_M9_misf_G6 [cytoplasm] => 2 N-Acetyl-D-glucosamine 1-phosphate [cytoplasm] + 7 D-Mannose [endoplasmic reticulum] + PAS_chr1-3_0236_misfolding [cytoplasm]. PAS chr1-3 0236 M9 ERAD sec Dsk2p Rad23p Png1p Uba1p complex, no gene assigned.
- PAS_chr1-3_0236_M8_COP_coated [endoplasmic reticulum] => PAS_chr1-3_0236_M8_COP_coated [cytoplasm]. PAS_chr1-3_0236_M8_COPII_common_ERGLA_Sec12p_Sar1p_Sec23p_Sec24p_Erv29p COPII formation, no gene assigned.
- H2O [cytoplasm] + GTP [cytoplasm] + PAS_chr1-3_0236_M8_COP_coated [cytoplasm] => H+ [cytoplasm] + Phosphate [cytoplasm] + GDP [cytoplasm] + PAS_chr1-3_0236_M8 [Golgi]. PAS_chr1-3_0236_M8_COPII_common_ERGLA_Ypt1p_Uso1p_bug1p_Bet3p_Bet5p_Trs20p_Trs23p_Trs31p_Trs33p COPII fusion, no gene assigned.
- 2 H2O [cytoplasm] + 2 GTP [cytoplasm] + PAS_chr1-3_0236_M8_GNG_G4_mature [Golgi] => 2 H+ [cytoplasm] + 2 Phosphate [cytoplasm] + 2 GDP [cytoplasm] + PAS_chr1-3_0236_M8_GNG_G4_mature_COPI_G1 [cytoplasm]. PAS chr1-3 0236 M8 GNG G4 mature GLER COPI formation Arf1p Gea2p Rer1p Erd2p Cop1p Sec26p Sec27p Sec21p Ret2p Sec28p Ret3p, no gene assigned.
- PAS_chr1-3_0236_M8_GNG_G4_mature_COPI_G1 [cytoplasm] => PAS_chr1-3_0236_mature [endoplasmic reticulum]. PAS chr1-3 0236 M8 GNG G4 mature GLER COPI uncoating and fission Rer1p Ret2p Cop1p Sec27p Sec21p Bet1p, no gene assigned.
- PAS_chr1-3_0236_mature [endoplasmic reticulum] => PAS_chr1-3_0236_folding [endoplasmic reticulum membrane]. PAS_chr1-3_0236_M8_GNG_G4_mature_GLER3_final demand, no gene assigned.
- 17 H2O [cytoplasm] + 17 ATP [cytoplasm] + PAS_chr1-4_0037_translocate_3 [cytoplasm] => 17 H+ [cytoplasm] + 17 Phosphate [cytoplasm] + 17 ADP [cytoplasm] + PAS_chr1-4_0037 [endoplasmic reticulum]. PAS_chr1-4_0037_Post_translation_PSTA_sec_BIP_NEFS_complex, no gene assigned.
- H2O [cytoplasm] + PAS_chr1-4_0037_translocate_3 [cytoplasm] => PAS_chr1-4_0037 [endoplasmic reticulum] + PAS_chr1-4_0037_sp [endoplasmic reticulum]. PAS_chr1-4_0037_Signal peptidase, no gene assigned.
- PAS_chr1-4_0037_sp [endoplasmic reticulum] => PAS_chr1-4_0037_sp [cytoplasm]. PAS_chr1-4_0037_export sp to cytosol, no gene assigned.
- 8 Ubiquitin_for_Transfer [cytoplasm] + PAS_chr1-4_0037_M9_misf_G5 [endoplasmic reticulum] => 8 Ubiquitin [cytoplasm] + PAS_chr1-4_0037_M9_misf_G6 [cytoplasm]. PAS chr1-4 0037 M9 ERADM sec Sbh1p Sss1p Ssh1p Cdc48p Ubx2p Ufd1p Npl4p complex, no gene assigned.
- PAS_chr1-4_0037_M9_misf_G6 [cytoplasm] => 2 N-Acetyl-D-glucosamine 1-phosphate [cytoplasm] + 7 D-Mannose [endoplasmic reticulum] + PAS_chr1-4_0037_misfolding [cytoplasm]. PAS chr1-4 0037 M9 ERAD sec Dsk2p Rad23p Png1p Uba1p complex, no gene assigned.
- PAS_chr1-4_0037_M8_COP_coated [endoplasmic reticulum] => PAS_chr1-4_0037_M8_COP_coated [cytoplasm]. PAS_chr1-4_0037_M8_COPII_common_ERGLA_Sec12p_Sar1p_Sec23p_Sec24p_Erv29p COPII formation, no gene assigned.
- H2O [cytoplasm] + GTP [cytoplasm] + PAS_chr1-4_0037_M8_COP_coated [cytoplasm] => H+ [cytoplasm] + Phosphate [cytoplasm] + GDP [cytoplasm] + PAS_chr1-4_0037_M8 [Golgi]. PAS_chr1-4_0037_M8_COPII_common_ERGLA_Ypt1p_Uso1p_bug1p_Bet3p_Bet5p_Trs20p_Trs23p_Trs31p_Trs33p COPII fusion, no gene assigned.
- 2 H2O [cytoplasm] + 2 GTP [cytoplasm] + PAS_chr1-4_0037_M8_GNG_G4_mature [Golgi] => 2 H+ [cytoplasm] + 2 Phosphate [cytoplasm] + 2 GDP [cytoplasm] + PAS_chr1-4_0037_M8_GNG_G4_mature_COPI_G1 [cytoplasm]. PAS chr1-4 0037 M8 GNG G4 mature GLER COPI formation Arf1p Gea2p Rer1p Erd2p Cop1p Sec26p Sec27p Sec21p Ret2p Sec28p Ret3p, no gene assigned.
- PAS_chr1-4_0037_M8_GNG_G4_mature_COPI_G1 [cytoplasm] => PAS_chr1-4_0037_mature [endoplasmic reticulum]. PAS chr1-4 0037 M8 GNG G4 mature GLER COPI uncoating and fission Rer1p Ret2p Cop1p Sec27p Sec21p Bet1p, no gene assigned.
- PAS_chr1-4_0037_mature [endoplasmic reticulum] => PAS_chr1-4_0037_folding [endoplasmic reticulum membrane]. PAS_chr1-4_0037_M8_GNG_G4_mature_GLER3_final demand, no gene assigned.
- PAS_chr1-4_0037_folding [endoplasmic reticulum membrane] => sec_Mnn2pB_complex [Golgi membrane]. sec_Mnn2pB_complex_formation, no gene assigned.
- PAS_chr1-4_0091_peptide [cytoplasm] => PAS_chr1-4_0091_peptide [mitochondrion]. Importing PAS_chr1-4_0091 into m, no gene assigned.
- PAS_chr1-4_0091_subunit [mitochondrion] => PAS_chr1-4_0091_subunit [cytoplasm]. export PAS_chr1-4_0091 subunit from m, no gene assigned.
- PAS_chr1-4_0091_subunit [mitochondrion] => PAS_chr1-4_0091_subunit [cytoplasm]. export PAS_chr1-4_0091 subunit from m, no gene assigned.
- 12 H2O [cytoplasm] + 12 ATP [cytoplasm] + PAS_chr1-4_0629_translocate_3 [cytoplasm] => 12 H+ [cytoplasm] + 12 Phosphate [cytoplasm] + 12 ADP [cytoplasm] + PAS_chr1-4_0629 [endoplasmic reticulum]. PAS_chr1-4_0629_Post_translation_PSTA_sec_BIP_NEFS_complex, no gene assigned.
- H2O [cytoplasm] + PAS_chr1-4_0629_translocate_3 [cytoplasm] => PAS_chr1-4_0629 [endoplasmic reticulum] + PAS_chr1-4_0629_sp [endoplasmic reticulum]. PAS_chr1-4_0629_Signal peptidase, no gene assigned.
- PAS_chr1-4_0629_sp [endoplasmic reticulum] => PAS_chr1-4_0629_sp [cytoplasm]. PAS_chr1-4_0629_export sp to cytosol, no gene assigned.
- 8 Ubiquitin_for_Transfer [cytoplasm] + PAS_chr1-4_0629_OG_M1_M9_misf_G5 [endoplasmic reticulum] => 8 Ubiquitin [cytoplasm] + PAS_chr1-4_0629_OG_M1_M9_misf_G6 [cytoplasm]. PAS chr1-4 0629 OG M1 M9 ERADM sec Sbh1p Sss1p Ssh1p Cdc48p Ubx2p Ufd1p Npl4p complex, no gene assigned.
- PAS_chr1-4_0629_OG_M1_M9_misf_G6 [cytoplasm] => 4 N-Acetyl-D-glucosamine 1-phosphate [cytoplasm] + 15 D-Mannose [endoplasmic reticulum] + PAS_chr1-4_0629_misfolding [cytoplasm]. PAS chr1-4 0629 OG M1 M9 ERAD sec Dsk2p Rad23p Png1p Uba1p complex, no gene assigned.
- PAS_chr1-4_0629_OG_M1_M8_COP_coated [endoplasmic reticulum] => PAS_chr1-4_0629_OG_M1_M8_COP_coated [cytoplasm]. PAS_chr1-4_0629_OG_M1_M8_COPII_common_ERGLA_Sec12p_Sar1p_Sec23p_Sec24p_Erv29p COPII formation, no gene assigned.
- H2O [cytoplasm] + GTP [cytoplasm] + PAS_chr1-4_0629_OG_M1_M8_COP_coated [cytoplasm] => H+ [cytoplasm] + Phosphate [cytoplasm] + GDP [cytoplasm] + PAS_chr1-4_0629_OG_M1_M8 [Golgi]. PAS_chr1-4_0629_OG_M1_M8_COPII_common_ERGLA_Ypt1p_Uso1p_bug1p_Bet3p_Bet5p_Trs20p_Trs23p_Trs31p_Trs33p COPII fusion, no gene assigned.
- 2 H2O [cytoplasm] + 2 GTP [cytoplasm] + PAS_chr1-4_0629_OG_M1_M8_GNG_G4_GOG_G1_mature [Golgi] => 2 H+ [cytoplasm] + 2 Phosphate [cytoplasm] + 2 GDP [cytoplasm] + PAS_chr1-4_0629_OG_M1_M8_GNG_G4_GOG_G1_mature_COPI_G1 [cytoplasm]. PAS chr1-4 0629 OG M1 M8 GNG G4 GOG G1 mature GLER COPI formation Arf1p Gea2p Rer1p Erd2p Cop1p Sec26p Sec27p Sec21p Ret2p Sec28p Ret3p, no gene assigned.
- PAS_chr1-4_0629_OG_M1_M8_GNG_G4_GOG_G1_mature_COPI_G1 [cytoplasm] => PAS_chr1-4_0629_mature [endoplasmic reticulum]. PAS chr1-4 0629 OG M1 M8 GNG G4 GOG G1 mature GLER COPI uncoating and fission Rer1p Ret2p Cop1p Sec27p Sec21p Bet1p, no gene assigned.
- PAS_chr1-4_0629_mature [endoplasmic reticulum] => PAS_chr1-4_0629_folding [endoplasmic reticulum membrane]. PAS_chr1-4_0629_OG_M1_M8_GNG_G4_GOG_G1_mature_GLER3_final demand, no gene assigned.
- PAS_chr2-1_0039_peptide [cytoplasm] => PAS_chr2-1_0039_peptide [vacuole]. Importing PAS_chr2-1_0039 into v, no gene assigned.
- PAS_chr2-1_0039_subunit [vacuole] => PAS_chr2-1_0039_subunit [cytoplasm]. export PAS_chr2-1_0039 subunit from v, no gene assigned.
- PAS_chr2-1_0039_subunit [vacuole] => PAS_chr2-1_0039_subunit [cytoplasm]. export PAS_chr2-1_0039 subunit from v, no gene assigned.
- 8 H2O [cytoplasm] + 8 ATP [cytoplasm] + PAS_chr2-1_0287_translocate_3 [cytoplasm] => 8 H+ [cytoplasm] + 8 Phosphate [cytoplasm] + 8 ADP [cytoplasm] + PAS_chr2-1_0287 [endoplasmic reticulum]. PAS_chr2-1_0287_Post_translation_PSTA_sec_BIP_NEFS_complex, no gene assigned.
- H2O [cytoplasm] + PAS_chr2-1_0287_translocate_3 [cytoplasm] => PAS_chr2-1_0287 [endoplasmic reticulum] + PAS_chr2-1_0287_sp [endoplasmic reticulum]. PAS_chr2-1_0287_Signal peptidase, no gene assigned.
- PAS_chr2-1_0287_sp [endoplasmic reticulum] => PAS_chr2-1_0287_sp [cytoplasm]. PAS_chr2-1_0287_export sp to cytosol, no gene assigned.
- 8 Ubiquitin_for_Transfer [cytoplasm] + PAS_chr2-1_0287_OG_M1_M9_misf_G5 [endoplasmic reticulum] => 8 Ubiquitin [cytoplasm] + PAS_chr2-1_0287_OG_M1_M9_misf_G6 [cytoplasm]. PAS chr2-1 0287 OG M1 M9 ERADM sec Sbh1p Sss1p Ssh1p Cdc48p Ubx2p Ufd1p Npl4p complex, no gene assigned.
- PAS_chr2-1_0287_OG_M1_M9_misf_G6 [cytoplasm] => 2 N-Acetyl-D-glucosamine 1-phosphate [cytoplasm] + 8 D-Mannose [endoplasmic reticulum] + PAS_chr2-1_0287_misfolding [cytoplasm]. PAS chr2-1 0287 OG M1 M9 ERAD sec Dsk2p Rad23p Png1p Uba1p complex, no gene assigned.
- PAS_chr2-1_0287_OG_M1_M8_COP_coated [endoplasmic reticulum] => PAS_chr2-1_0287_OG_M1_M8_COP_coated [cytoplasm]. PAS_chr2-1_0287_OG_M1_M8_COPII_common_ERGLA_Sec12p_Sar1p_Sec23p_Sec24p_Erv29p COPII formation, no gene assigned.
- H2O [cytoplasm] + GTP [cytoplasm] + PAS_chr2-1_0287_OG_M1_M8_COP_coated [cytoplasm] => H+ [cytoplasm] + Phosphate [cytoplasm] + GDP [cytoplasm] + PAS_chr2-1_0287_OG_M1_M8 [Golgi]. PAS_chr2-1_0287_OG_M1_M8_COPII_common_ERGLA_Ypt1p_Uso1p_bug1p_Bet3p_Bet5p_Trs20p_Trs23p_Trs31p_Trs33p COPII fusion, no gene assigned.
- 2 H2O [cytoplasm] + 2 GTP [cytoplasm] + PAS_chr2-1_0287_OG_M1_M8_GNG_G4_GOG_G1_mature [Golgi] => 2 H+ [cytoplasm] + 2 Phosphate [cytoplasm] + 2 GDP [cytoplasm] + PAS_chr2-1_0287_OG_M1_M8_GNG_G4_GOG_G1_mature_COPI_G1 [cytoplasm]. PAS chr2-1 0287 OG M1 M8 GNG G4 GOG G1 mature GLER COPI formation Arf1p Gea2p Rer1p Erd2p Cop1p Sec26p Sec27p Sec21p Ret2p Sec28p Ret3p, no gene assigned.
- PAS_chr2-1_0287_OG_M1_M8_GNG_G4_GOG_G1_mature_COPI_G1 [cytoplasm] => PAS_chr2-1_0287_mature [endoplasmic reticulum]. PAS chr2-1 0287 OG M1 M8 GNG G4 GOG G1 mature GLER COPI uncoating and fission Rer1p Ret2p Cop1p Sec27p Sec21p Bet1p, no gene assigned.
- PAS_chr2-1_0287_mature [endoplasmic reticulum] => PAS_chr2-1_0287_folding [endoplasmic reticulum membrane]. PAS_chr2-1_0287_OG_M1_M8_GNG_G4_GOG_G1_mature_GLER3_final demand, no gene assigned.
- 14 H2O [cytoplasm] + 14 ATP [cytoplasm] + PAS_chr2-1_0379_translocate_3 [cytoplasm] => 14 H+ [cytoplasm] + 14 Phosphate [cytoplasm] + 14 ADP [cytoplasm] + PAS_chr2-1_0379 [endoplasmic reticulum]. PAS_chr2-1_0379_Post_translation_PSTA_sec_BIP_NEFS_complex, no gene assigned.
- H2O [cytoplasm] + PAS_chr2-1_0379_translocate_3 [cytoplasm] => PAS_chr2-1_0379 [endoplasmic reticulum] + PAS_chr2-1_0379_sp [endoplasmic reticulum]. PAS_chr2-1_0379_Signal peptidase, no gene assigned.
- PAS_chr2-1_0379_sp [endoplasmic reticulum] => PAS_chr2-1_0379_sp [cytoplasm]. PAS_chr2-1_0379_export sp to cytosol, no gene assigned.
- 8 Ubiquitin_for_Transfer [cytoplasm] + PAS_chr2-1_0379_M9_misf_G5 [endoplasmic reticulum] => 8 Ubiquitin [cytoplasm] + PAS_chr2-1_0379_M9_misf_G6 [cytoplasm]. PAS_chr2-1_0379_M9_Survaliancecplx formation of misfoled protein_Yos9p_Hrd1p_Hrd3p, no gene assigned.
- PAS_chr2-1_0379_M9_misf_G6 [cytoplasm] => 4 N-Acetyl-D-glucosamine 1-phosphate [cytoplasm] + 14 D-Mannose [endoplasmic reticulum] + PAS_chr2-1_0379_misfolding [cytoplasm]. PAS chr2-1 0379 M9 ERAD sec Dsk2p Rad23p Png1p Uba1p complex, no gene assigned.
- PAS_chr2-1_0379_M8_COP_coated [endoplasmic reticulum] => PAS_chr2-1_0379_M8_COP_coated [cytoplasm]. PAS_chr2-1_0379_M8_COPII_common_ERGLA_Sec12p_Sar1p_Sec23p_Sec24p_Erv29p COPII formation, no gene assigned.
- H2O [cytoplasm] + GTP [cytoplasm] + PAS_chr2-1_0379_M8_COP_coated [cytoplasm] => H+ [cytoplasm] + Phosphate [cytoplasm] + GDP [cytoplasm] + PAS_chr2-1_0379_M8 [Golgi]. PAS_chr2-1_0379_M8_COPII_common_ERGLA_Ypt1p_Uso1p_Bet3p_Bet5p_Trs20p_Trs23p_Trs31p_Trs33p COPII fusion, no gene assigned.
- 2 H2O [cytoplasm] + 2 GTP [cytoplasm] + PAS_chr2-1_0379_M8_GNG_G4_mature [Golgi] => 2 H+ [cytoplasm] + 2 Phosphate [cytoplasm] + 2 GDP [cytoplasm] + PAS_chr2-1_0379_M8_GNG_G4_mature_COPI_G1 [cytoplasm]. PAS chr2-1 0379 M8 GNG G4 mature GLER COPI formation Arf1p Gea2p Rer1p Erd2p Cop1p Sec26p Sec27p Sec21p Ret2p Sec28p Ret3p, no gene assigned.
- PAS_chr2-1_0379_M8_GNG_G4_mature_COPI_G1 [cytoplasm] => PAS_chr2-1_0379_mature [endoplasmic reticulum]. PAS chr2-1 0379 M8 GNG G4 mature GLER COPI uncoating and fission Rer1p Ret2p Cop1p Sec27p Sec21p Bet1p, no gene assigned.
- PAS_chr2-1_0379_mature [endoplasmic reticulum] => PAS_chr2-1_0379_folding [endoplasmic reticulum membrane]. PAS_chr2-1_0379_M8_GNG_G4_mature_GLER3_final demand, no gene assigned.
- 15 H2O [cytoplasm] + 15 ATP [cytoplasm] + PAS_chr2-1_0417_translocate_3 [cytoplasm] => 15 H+ [cytoplasm] + 15 Phosphate [cytoplasm] + 15 ADP [cytoplasm] + PAS_chr2-1_0417 [endoplasmic reticulum]. PAS_chr2-1_0417_Post_translation_PSTA_sec_BIP_NEFS_complex, no gene assigned.
- H2O [cytoplasm] + PAS_chr2-1_0417_translocate_3 [cytoplasm] => PAS_chr2-1_0417 [endoplasmic reticulum] + PAS_chr2-1_0417_sp [endoplasmic reticulum]. PAS_chr2-1_0417_Signal peptidase, no gene assigned.
- PAS_chr2-1_0417_sp [endoplasmic reticulum] => PAS_chr2-1_0417_sp [cytoplasm]. PAS_chr2-1_0417_export sp to cytosol, no gene assigned.
- 8 Ubiquitin_for_Transfer [cytoplasm] + PAS_chr2-1_0417_OG_M1_M9_misf_G5 [endoplasmic reticulum] => 8 Ubiquitin [cytoplasm] + PAS_chr2-1_0417_OG_M1_M9_misf_G6 [cytoplasm]. PAS chr2-1 0417 OG M1 M9 ERADM sec Sbh1p Sss1p Ssh1p Cdc48p Ubx2p Ufd1p Npl4p complex, no gene assigned.
- PAS_chr2-1_0417_OG_M1_M9_misf_G6 [cytoplasm] => 4 N-Acetyl-D-glucosamine 1-phosphate [cytoplasm] + 15 D-Mannose [endoplasmic reticulum] + PAS_chr2-1_0417_misfolding [cytoplasm]. PAS chr2-1 0417 OG M1 M9 ERAD sec Dsk2p Rad23p Png1p Uba1p complex, no gene assigned.
- PAS_chr2-1_0417_OG_M1_M8_COP_coated [endoplasmic reticulum] => PAS_chr2-1_0417_OG_M1_M8_COP_coated [cytoplasm]. PAS_chr2-1_0417_OG_M1_M8_COPII_common_ERGLA_Sec12p_Sar1p_Sec23p_Sec24p_Erv29p COPII formation, no gene assigned.
- H2O [cytoplasm] + GTP [cytoplasm] + PAS_chr2-1_0417_OG_M1_M8_COP_coated [cytoplasm] => H+ [cytoplasm] + Phosphate [cytoplasm] + GDP [cytoplasm] + PAS_chr2-1_0417_OG_M1_M8 [Golgi]. PAS_chr2-1_0417_OG_M1_M8_COPII_common_ERGLA_Ypt1p_Uso1p_bug1p_Bet3p_Bet5p_Trs20p_Trs23p_Trs31p_Trs33p COPII fusion, no gene assigned.
- 2 H2O [cytoplasm] + 2 GTP [cytoplasm] + PAS_chr2-1_0417_OG_M1_M8_GNG_G4_GOG_G1_mature [Golgi] => 2 H+ [cytoplasm] + 2 Phosphate [cytoplasm] + 2 GDP [cytoplasm] + PAS_chr2-1_0417_OG_M1_M8_GNG_G4_GOG_G1_mature_COPI_G1 [cytoplasm]. PAS chr2-1 0417 OG M1 M8 GNG G4 GOG G1 mature GLER COPI formation Arf1p Gea2p Rer1p Erd2p Cop1p Sec26p Sec27p Sec21p Ret2p Sec28p Ret3p, no gene assigned.
- PAS_chr2-1_0417_OG_M1_M8_GNG_G4_GOG_G1_mature_COPI_G1 [cytoplasm] => PAS_chr2-1_0417_mature [endoplasmic reticulum]. PAS chr2-1 0417 OG M1 M8 GNG G4 GOG G1 mature GLER COPI uncoating and fission Rer1p Ret2p Cop1p Sec27p Sec21p Bet1p, no gene assigned.
- PAS_chr2-1_0417_mature [endoplasmic reticulum] => PAS_chr2-1_0417_folding [endoplasmic reticulum membrane]. PAS_chr2-1_0417_OG_M1_M8_GNG_G4_GOG_G1_mature_GLER3_final demand, no gene assigned.
- 5 H2O [cytoplasm] + 5 ATP [cytoplasm] + PAS_chr2-1_0433_translocate_3 [cytoplasm] => 5 H+ [cytoplasm] + 5 Phosphate [cytoplasm] + 5 ADP [cytoplasm] + PAS_chr2-1_0433 [endoplasmic reticulum]. PAS_chr2-1_0433_Post_translation_PSTA_sec_BIP_NEFS_complex, no gene assigned.
- H2O [cytoplasm] + PAS_chr2-1_0433_translocate_3 [cytoplasm] => PAS_chr2-1_0433 [endoplasmic reticulum] + PAS_chr2-1_0433_sp [endoplasmic reticulum]. PAS_chr2-1_0433_Signal peptidase, no gene assigned.
- PAS_chr2-1_0433_sp [endoplasmic reticulum] => PAS_chr2-1_0433_sp [cytoplasm]. PAS_chr2-1_0433_export sp to cytosol, no gene assigned.
- 8 Ubiquitin_for_Transfer [cytoplasm] + PAS_chr2-1_0433_misf_G5 [endoplasmic reticulum] => 8 Ubiquitin [cytoplasm] + PAS_chr2-1_0433_misf_G6 [cytoplasm]. PAS_chr2-1_0433_ERADM_sec_Sbh1p_Sss1p_Ssh1p_Cdc48p_Ubx2p_Ufd1p_Npl4p_complex, no gene assigned.
- PAS_chr2-1_0433_COP_coated [endoplasmic reticulum] => PAS_chr2-1_0433_COP_coated [cytoplasm]. PAS_chr2-1_0433_COPII_common_ERGLA_Sec12p_Sar1p_Sec23p_Sec24p_Erv29p COPII formation, no gene assigned.
- H2O [cytoplasm] + GTP [cytoplasm] + PAS_chr2-1_0433_COP_coated [cytoplasm] => H+ [cytoplasm] + Phosphate [cytoplasm] + GDP [cytoplasm] + PAS_chr2-1_0433 [Golgi]. PAS_chr2-1_0433_COPII_common_ERGLA_Ypt1p_Uso1p_bug1p_Bet3p_Bet5p_Trs20p_Trs23p_Trs31p_Trs33p COPII fusion, no gene assigned.
- 2 H2O [cytoplasm] + 2 GTP [cytoplasm] + PAS_chr2-1_0433_mature [Golgi] => 2 H+ [cytoplasm] + 2 Phosphate [cytoplasm] + 2 GDP [cytoplasm] + PAS_chr2-1_0433_mature_COPI_G1 [cytoplasm]. PAS chr2-1 0433 mature GLER COPI formation Arf1p Gea2p Rer1p Erd2p Cop1p Sec26p Sec27p Sec21p Ret2p Sec28p Ret3p, no gene assigned.
- PAS_chr2-1_0433_mature_COPI_G1 [cytoplasm] => PAS_chr2-1_0433_mature [endoplasmic reticulum]. PAS chr2-1 0433 mature GLER COPI uncoating and fission Rer1p Ret2p Cop1p Sec27p Sec21p Bet1p, no gene assigned.
- PAS_chr2-1_0433_mature [endoplasmic reticulum] => PAS_chr2-1_0433_folding [endoplasmic reticulum membrane]. PAS_chr2-1_0433_mature_GLER3_final demand, no gene assigned.
- 6 H2O [cytoplasm] + 6 ATP [cytoplasm] + PAS_chr2-1_0546_translocate_3 [cytoplasm] => 6 H+ [cytoplasm] + 6 Phosphate [cytoplasm] + 6 ADP [cytoplasm] + PAS_chr2-1_0546 [endoplasmic reticulum]. PAS_chr2-1_0546_Post_translation_PSTA_sec_BIP_NEFS_complex, no gene assigned.
- H2O [cytoplasm] + PAS_chr2-1_0546_translocate_3 [cytoplasm] => PAS_chr2-1_0546 [endoplasmic reticulum] + PAS_chr2-1_0546_sp [endoplasmic reticulum]. PAS_chr2-1_0546_Signal peptidase, no gene assigned.
- PAS_chr2-1_0546_sp [endoplasmic reticulum] => PAS_chr2-1_0546_sp [cytoplasm]. PAS_chr2-1_0546_export sp to cytosol, no gene assigned.
- 8 Ubiquitin_for_Transfer [cytoplasm] + PAS_chr2-1_0546_misf_G5 [endoplasmic reticulum] => 8 Ubiquitin [cytoplasm] + PAS_chr2-1_0546_misf_G6 [cytoplasm]. PAS_chr2-1_0546_ERADM_sec_Sbh1p_Sss1p_Ssh1p_Cdc48p_Ubx2p_Ufd1p_Npl4p_complex, no gene assigned.
- PAS_chr2-1_0546_COP_coated [endoplasmic reticulum] => PAS_chr2-1_0546_COP_coated [cytoplasm]. PAS_chr2-1_0546_COPII_common_ERGLA_Sec12p_Sar1p_Sec23p_Sec24p_Erv29p COPII formation, no gene assigned.
- H2O [cytoplasm] + GTP [cytoplasm] + PAS_chr2-1_0546_COP_coated [cytoplasm] => H+ [cytoplasm] + Phosphate [cytoplasm] + GDP [cytoplasm] + PAS_chr2-1_0546 [Golgi]. PAS_chr2-1_0546_COPII_common_ERGLA_Ypt1p_Uso1p_bug1p_Bet3p_Bet5p_Trs20p_Trs23p_Trs31p_Trs33p COPII fusion, no gene assigned.
- 2 H2O [cytoplasm] + 2 GTP [cytoplasm] + PAS_chr2-1_0546_mature [Golgi] => 2 H+ [cytoplasm] + 2 Phosphate [cytoplasm] + 2 GDP [cytoplasm] + PAS_chr2-1_0546_mature_COPI_G1 [cytoplasm]. PAS chr2-1 0546 mature GLER COPI formation Arf1p Gea2p Rer1p Erd2p Cop1p Sec26p Sec27p Sec21p Ret2p Sec28p Ret3p, no gene assigned.
- PAS_chr2-1_0546_mature_COPI_G1 [cytoplasm] => PAS_chr2-1_0546_mature [endoplasmic reticulum]. PAS chr2-1 0546 mature GLER COPI uncoating and fission Rer1p Ret2p Cop1p Sec27p Sec21p Bet1p, no gene assigned.
- PAS_chr2-1_0546_mature [endoplasmic reticulum] => PAS_chr2-1_0546_folding [endoplasmic reticulum membrane]. PAS_chr2-1_0546_mature_GLER3_final demand, no gene assigned.
- 6 H2O [cytoplasm] + 6 ATP [cytoplasm] + PAS_chr2-1_0564_translocate_3 [cytoplasm] => 6 H+ [cytoplasm] + 6 Phosphate [cytoplasm] + 6 ADP [cytoplasm] + PAS_chr2-1_0564 [endoplasmic reticulum]. PAS_chr2-1_0564_Post_translation_PSTA_sec_BIP_NEFS_complex, no gene assigned.
- H2O [cytoplasm] + PAS_chr2-1_0564_translocate_3 [cytoplasm] => PAS_chr2-1_0564 [endoplasmic reticulum] + PAS_chr2-1_0564_sp [endoplasmic reticulum]. PAS_chr2-1_0564_Signal peptidase, no gene assigned.
- PAS_chr2-1_0564_sp [endoplasmic reticulum] => PAS_chr2-1_0564_sp [cytoplasm]. PAS_chr2-1_0564_export sp to cytosol, no gene assigned.
- 8 Ubiquitin_for_Transfer [cytoplasm] + PAS_chr2-1_0564_misf_G5 [endoplasmic reticulum] => 8 Ubiquitin [cytoplasm] + PAS_chr2-1_0564_misf_G6 [cytoplasm]. PAS_chr2-1_0564_ERADM_sec_Sbh1p_Sss1p_Ssh1p_Cdc48p_Ubx2p_Ufd1p_Npl4p_complex, no gene assigned.
- PAS_chr2-1_0564_COP_coated [endoplasmic reticulum] => PAS_chr2-1_0564_COP_coated [cytoplasm]. PAS_chr2-1_0564_COPII_common_ERGLA_Sec12p_Sar1p_Sec23p_Sec24p_Erv29p COPII formation, no gene assigned.
- H2O [cytoplasm] + GTP [cytoplasm] + PAS_chr2-1_0564_COP_coated [cytoplasm] => H+ [cytoplasm] + Phosphate [cytoplasm] + GDP [cytoplasm] + PAS_chr2-1_0564 [Golgi]. PAS_chr2-1_0564_COPII_common_ERGLA_Ypt1p_Uso1p_bug1p_Bet3p_Bet5p_Trs20p_Trs23p_Trs31p_Trs33p COPII fusion, no gene assigned.
- 2 H2O [cytoplasm] + 2 GTP [cytoplasm] + PAS_chr2-1_0564_mature [Golgi] => 2 H+ [cytoplasm] + 2 Phosphate [cytoplasm] + 2 GDP [cytoplasm] + PAS_chr2-1_0564_mature_COPI_G1 [cytoplasm]. PAS chr2-1 0564 mature GLER COPI formation Arf1p Gea2p Rer1p Erd2p Cop1p Sec26p Sec27p Sec21p Ret2p Sec28p Ret3p, no gene assigned.
- PAS_chr2-1_0564_mature_COPI_G1 [cytoplasm] => PAS_chr2-1_0564_mature [endoplasmic reticulum]. PAS chr2-1 0564 mature GLER COPI uncoating and fission Rer1p Ret2p Cop1p Sec27p Sec21p Bet1p, no gene assigned.
- PAS_chr2-1_0564_mature [endoplasmic reticulum] => PAS_chr2-1_0564_folding [endoplasmic reticulum membrane]. PAS_chr2-1_0564_mature_GLER3_final demand, no gene assigned.
- 11 H2O [cytoplasm] + 11 ATP [cytoplasm] + PAS_chr2-1_0572_translocate_3 [cytoplasm] => 11 H+ [cytoplasm] + 11 Phosphate [cytoplasm] + 11 ADP [cytoplasm] + PAS_chr2-1_0572 [endoplasmic reticulum]. PAS_chr2-1_0572_Post_translation_PSTA_sec_BIP_NEFS_complex, no gene assigned.
- H2O [cytoplasm] + PAS_chr2-1_0572_translocate_3 [cytoplasm] => PAS_chr2-1_0572 [endoplasmic reticulum] + PAS_chr2-1_0572_sp [endoplasmic reticulum]. PAS_chr2-1_0572_Signal peptidase, no gene assigned.
- PAS_chr2-1_0572_sp [endoplasmic reticulum] => PAS_chr2-1_0572_sp [cytoplasm]. PAS_chr2-1_0572_export sp to cytosol, no gene assigned.
- 8 Ubiquitin_for_Transfer [cytoplasm] + PAS_chr2-1_0572_M9_misf_G5 [endoplasmic reticulum] => 8 Ubiquitin [cytoplasm] + PAS_chr2-1_0572_M9_misf_G6 [cytoplasm]. PAS_chr2-1_0572_M9_Survaliancecplx formation of misfoled protein_Yos9p_Hrd1p_Hrd3p, no gene assigned.
- PAS_chr2-1_0572_M9_misf_G6 [cytoplasm] => 2 N-Acetyl-D-glucosamine 1-phosphate [cytoplasm] + 7 D-Mannose [endoplasmic reticulum] + PAS_chr2-1_0572_misfolding [cytoplasm]. PAS chr2-1 0572 M9 ERAD sec Dsk2p Rad23p Png1p Uba1p complex, no gene assigned.
- PAS_chr2-1_0572_M8_COP_coated [endoplasmic reticulum] => PAS_chr2-1_0572_M8_COP_coated [cytoplasm]. PAS_chr2-1_0572_M8_COPII_common_ERGLA_Sec12p_Sar1p_Sec23p_Sec24p_Erv29p COPII formation, no gene assigned.
- H2O [cytoplasm] + GTP [cytoplasm] + PAS_chr2-1_0572_M8_COP_coated [cytoplasm] => H+ [cytoplasm] + Phosphate [cytoplasm] + GDP [cytoplasm] + PAS_chr2-1_0572_M8 [Golgi]. PAS_chr2-1_0572_M8_COPII_common_ERGLA_Ypt1p_Uso1p_Bet3p_Bet5p_Trs20p_Trs23p_Trs31p_Trs33p COPII fusion, no gene assigned.
- 2 H2O [cytoplasm] + 2 GTP [cytoplasm] + PAS_chr2-1_0572_M8_GNG_G4_mature [Golgi] => 2 H+ [cytoplasm] + 2 Phosphate [cytoplasm] + 2 GDP [cytoplasm] + PAS_chr2-1_0572_M8_GNG_G4_mature_COPI_G1 [cytoplasm]. PAS chr2-1 0572 M8 GNG G4 mature GLER COPI formation Arf1p Gea2p Rer1p Erd2p Cop1p Sec26p Sec27p Sec21p Ret2p Sec28p Ret3p, no gene assigned.
- PAS_chr2-1_0572_M8_GNG_G4_mature_COPI_G1 [cytoplasm] => PAS_chr2-1_0572_mature [endoplasmic reticulum]. PAS chr2-1 0572 M8 GNG G4 mature GLER COPI uncoating and fission Rer1p Ret2p Cop1p Sec27p Sec21p Bet1p, no gene assigned.
- PAS_chr2-1_0572_mature [endoplasmic reticulum] => PAS_chr2-1_0572_folding [endoplasmic reticulum membrane]. PAS_chr2-1_0572_M8_GNG_G4_mature_GLER3_final demand, no gene assigned.
- PAS_chr2-2_0415_folding [cytoplasm] + PAS_chr3_0122_folding [cytoplasm] + PAS_chr2-1_0788_folding [cytoplasm] + PAS_FragB_0027_folding [Golgi] + PAS_chr2-2_0350_folding [vacuolar membrane] + PAS_chr2-1_0572_folding [endoplasmic reticulum membrane] + PAS_FragB_0049_folding [cytoplasm] => sec_Vps4p_Vps27p_Apl6p_Aps3p_Apm3p_Apl5p_Vam3p_complex [cytoplasm]. sec_Vps4p_Vps27p_Apl6p_Aps3p_Apm3p_Apl5p_Vam3p_complex_formation, no gene assigned.
- 4 H2O [cytoplasm] + 4 ATP [cytoplasm] + PAS_chr2-1_0589_translocate_3 [cytoplasm] => 4 H+ [cytoplasm] + 4 Phosphate [cytoplasm] + 4 ADP [cytoplasm] + PAS_chr2-1_0589 [endoplasmic reticulum]. PAS_chr2-1_0589_Post_translation_PSTA_sec_BIP_NEFS_complex, no gene assigned.
- H2O [cytoplasm] + PAS_chr2-1_0589_translocate_3 [cytoplasm] => PAS_chr2-1_0589 [endoplasmic reticulum] + PAS_chr2-1_0589_sp [endoplasmic reticulum]. PAS_chr2-1_0589_Signal peptidase, no gene assigned.
- PAS_chr2-1_0589_sp [endoplasmic reticulum] => PAS_chr2-1_0589_sp [cytoplasm]. PAS_chr2-1_0589_export sp to cytosol, no gene assigned.
- 8 Ubiquitin_for_Transfer [cytoplasm] + PAS_chr2-1_0589_M9_misf_G5 [endoplasmic reticulum] => 8 Ubiquitin [cytoplasm] + PAS_chr2-1_0589_M9_misf_G6 [cytoplasm]. PAS chr2-1 0589 M9 ERADM sec Sbh1p Sss1p Ssh1p Cdc48p Ubx2p Ufd1p Npl4p complex, no gene assigned.
- PAS_chr2-1_0589_M9_misf_G6 [cytoplasm] => 2 N-Acetyl-D-glucosamine 1-phosphate [cytoplasm] + 7 D-Mannose [endoplasmic reticulum] + PAS_chr2-1_0589_misfolding [cytoplasm]. PAS chr2-1 0589 M9 ERAD sec Dsk2p Rad23p Png1p Uba1p complex, no gene assigned.
- PAS_chr2-1_0589_M8_COP_coated [endoplasmic reticulum] => PAS_chr2-1_0589_M8_COP_coated [cytoplasm]. PAS_chr2-1_0589_M8_COPII_common_ERGLA_Sec12p_Sar1p_Sec23p_Sec24p_Erv29p COPII formation, no gene assigned.
- H2O [cytoplasm] + GTP [cytoplasm] + PAS_chr2-1_0589_M8_COP_coated [cytoplasm] => H+ [cytoplasm] + Phosphate [cytoplasm] + GDP [cytoplasm] + PAS_chr2-1_0589_M8 [Golgi]. PAS_chr2-1_0589_M8_COPII_common_ERGLA_Ypt1p_Uso1p_bug1p_Bet3p_Bet5p_Trs20p_Trs23p_Trs31p_Trs33p COPII fusion, no gene assigned.
- 2 H2O [cytoplasm] + 2 GTP [cytoplasm] + PAS_chr2-1_0589_M8_GNG_G4_mature [Golgi] => 2 H+ [cytoplasm] + 2 Phosphate [cytoplasm] + 2 GDP [cytoplasm] + PAS_chr2-1_0589_M8_GNG_G4_mature_COPI_G1 [cytoplasm]. PAS chr2-1 0589 M8 GNG G4 mature GLER COPI formation Arf1p Gea2p Rer1p Erd2p Cop1p Sec26p Sec27p Sec21p Ret2p Sec28p Ret3p, no gene assigned.
- PAS_chr2-1_0589_M8_GNG_G4_mature_COPI_G1 [cytoplasm] => PAS_chr2-1_0589_mature [endoplasmic reticulum]. PAS chr2-1 0589 M8 GNG G4 mature GLER COPI uncoating and fission Rer1p Ret2p Cop1p Sec27p Sec21p Bet1p, no gene assigned.
- PAS_chr2-1_0589_mature [endoplasmic reticulum] => PAS_chr2-1_0589_folding [endoplasmic reticulum membrane]. PAS_chr2-1_0589_M8_GNG_G4_mature_GLER3_final demand, no gene assigned.
- H2O [cytoplasm] + PAS_chr2-1_0633_translocate_3 [cytoplasm] => PAS_chr2-1_0633 [endoplasmic reticulum] + PAS_chr2-1_0633_sp [endoplasmic reticulum]. PAS_chr2-1_0633 Signal peptidase, no gene assigned.
- PAS_chr2-1_0633_sp [endoplasmic reticulum] => PAS_chr2-1_0633_sp [cytoplasm]. PAS_chr2-1_0633_export sp to cytosol, no gene assigned.
- 8 Ubiquitin_for_Transfer [cytoplasm] + PAS_chr2-1_0633_misf_G5 [endoplasmic reticulum] => 8 Ubiquitin [cytoplasm] + PAS_chr2-1_0633_misf_G6 [cytoplasm]. PAS_chr2-1_0633_Survaliancecplx formation of misfoled protein_Yos9p_Hrd1p_Hrd3p, no gene assigned.
- PAS_chr2-1_0633_COP_coated [endoplasmic reticulum] => PAS_chr2-1_0633_COP_coated [cytoplasm]. PAS_chr2-1_0633_COPII_common_ERGLA_Sec12p_Sar1p_Sec23p_Sec24p_Erv29p COPII formation, no gene assigned.
- H2O [cytoplasm] + GTP [cytoplasm] + PAS_chr2-1_0633_COP_coated [cytoplasm] => H+ [cytoplasm] + Phosphate [cytoplasm] + GDP [cytoplasm] + PAS_chr2-1_0633 [Golgi]. PAS_chr2-1_0633_COPII_common_ERGLA_Ypt1p_Uso1p_Bet3p_Bet5p_Trs20p_Trs23p_Trs31p_Trs33p COPII fusion, no gene assigned.
- 2 H2O [cytoplasm] + 2 GTP [cytoplasm] + PAS_chr2-1_0633_mature [Golgi] => 2 H+ [cytoplasm] + 2 Phosphate [cytoplasm] + 2 GDP [cytoplasm] + PAS_chr2-1_0633_mature_COPI_G1 [cytoplasm]. PAS chr2-1 0633 mature GLER COPI formation Arf1p Gea2p Rer1p Erd2p Cop1p Sec26p Sec27p Sec21p Ret2p Sec28p Ret3p, no gene assigned.
- PAS_chr2-1_0633_mature_COPI_G1 [cytoplasm] => PAS_chr2-1_0633_mature [endoplasmic reticulum]. PAS chr2-1 0633 mature GLER COPI uncoating and fission Rer1p Ret2p Cop1p Sec27p Sec21p Bet1p, no gene assigned.
- PAS_chr2-1_0633_mature [endoplasmic reticulum] => PAS_chr2-1_0633_folding [endoplasmic reticulum membrane]. PAS_chr2-1_0633_mature_GLER3_final demand, no gene assigned.
- H2O [cytoplasm] + PAS_chr2-1_0636_translocate_3 [cytoplasm] => PAS_chr2-1_0636 [endoplasmic reticulum] + PAS_chr2-1_0636_sp [endoplasmic reticulum]. PAS_chr2-1_0636 Signal peptidase, no gene assigned.
- PAS_chr2-1_0636_sp [endoplasmic reticulum] => PAS_chr2-1_0636_sp [cytoplasm]. PAS_chr2-1_0636_export sp to cytosol, no gene assigned.
- 8 Ubiquitin_for_Transfer [cytoplasm] + PAS_chr2-1_0636_M9_misf_G5 [endoplasmic reticulum] => 8 Ubiquitin [cytoplasm] + PAS_chr2-1_0636_M9_misf_G6 [cytoplasm]. PAS chr2-1 0636 M9 ERADM sec Sbh1p Sss1p Ssh1p Cdc48p Ubx2p Ufd1p Npl4p complex, no gene assigned.
- PAS_chr2-1_0636_M9_misf_G6 [cytoplasm] => 2 N-Acetyl-D-glucosamine 1-phosphate [cytoplasm] + 7 D-Mannose [endoplasmic reticulum] + PAS_chr2-1_0636_misfolding [cytoplasm]. PAS chr2-1 0636 M9 ERAD sec Dsk2p Rad23p Png1p Uba1p complex, no gene assigned.
- PAS_chr2-1_0636_M8_COP_coated [endoplasmic reticulum] => PAS_chr2-1_0636_M8_COP_coated [cytoplasm]. PAS_chr2-1_0636_M8_COPII_common_ERGLA_Sec12p_Sar1p_Sec23p_Sec24p_Erv29p COPII formation, no gene assigned.
- H2O [cytoplasm] + GTP [cytoplasm] + PAS_chr2-1_0636_M8_COP_coated [cytoplasm] => H+ [cytoplasm] + Phosphate [cytoplasm] + GDP [cytoplasm] + PAS_chr2-1_0636_M8 [Golgi]. PAS_chr2-1_0636_M8_COPII_common_ERGLA_Ypt1p_Uso1p_bug1p_Bet3p_Bet5p_Trs20p_Trs23p_Trs31p_Trs33p COPII fusion, no gene assigned.
- 2 H2O [cytoplasm] + 2 GTP [cytoplasm] + PAS_chr2-1_0636_M8_GNG_G4_mature [Golgi] => 2 H+ [cytoplasm] + 2 Phosphate [cytoplasm] + 2 GDP [cytoplasm] + PAS_chr2-1_0636_M8_GNG_G4_mature_COPI_G1 [cytoplasm]. PAS chr2-1 0636 M8 GNG G4 mature GLER COPI formation Arf1p Gea2p Rer1p Erd2p Cop1p Sec26p Sec27p Sec21p Ret2p Sec28p Ret3p, no gene assigned.
- PAS_chr2-1_0636_M8_GNG_G4_mature_COPI_G1 [cytoplasm] => PAS_chr2-1_0636_mature [endoplasmic reticulum]. PAS chr2-1 0636 M8 GNG G4 mature GLER COPI uncoating and fission Rer1p Ret2p Cop1p Sec27p Sec21p Bet1p, no gene assigned.
- PAS_chr2-1_0636_mature [endoplasmic reticulum] => PAS_chr2-1_0636_folding [endoplasmic reticulum membrane]. PAS_chr2-1_0636_M8_GNG_G4_mature_GLER3_final demand, no gene assigned.
- 7 H2O [cytoplasm] + 7 ATP [cytoplasm] + PAS_chr2-1_0644_translocate_3 [cytoplasm] => 7 H+ [cytoplasm] + 7 Phosphate [cytoplasm] + 7 ADP [cytoplasm] + PAS_chr2-1_0644 [endoplasmic reticulum]. PAS_chr2-1_0644_Post_translation_PSTA_sec_BIP_NEFS_complex, no gene assigned.
- H2O [cytoplasm] + PAS_chr2-1_0644_translocate_3 [cytoplasm] => PAS_chr2-1_0644 [endoplasmic reticulum] + PAS_chr2-1_0644_sp [endoplasmic reticulum]. PAS_chr2-1_0644_Signal peptidase, no gene assigned.
- PAS_chr2-1_0644_sp [endoplasmic reticulum] => PAS_chr2-1_0644_sp [cytoplasm]. PAS_chr2-1_0644_export sp to cytosol, no gene assigned.
- 8 Ubiquitin_for_Transfer [cytoplasm] + PAS_chr2-1_0644_misf_G5 [endoplasmic reticulum] => 8 Ubiquitin [cytoplasm] + PAS_chr2-1_0644_misf_G6 [cytoplasm]. PAS_chr2-1_0644_Survaliancecplx formation of misfoled protein_Yos9p_Hrd1p_Hrd3p, no gene assigned.
- PAS_chr2-1_0644_COP_coated [endoplasmic reticulum] => PAS_chr2-1_0644_COP_coated [cytoplasm]. PAS_chr2-1_0644_COPII_common_ERGLA_Sec12p_Sar1p_Sec23p_Sec24p_Erv29p COPII formation, no gene assigned.
- H2O [cytoplasm] + GTP [cytoplasm] + PAS_chr2-1_0644_COP_coated [cytoplasm] => H+ [cytoplasm] + Phosphate [cytoplasm] + GDP [cytoplasm] + PAS_chr2-1_0644 [Golgi]. PAS_chr2-1_0644_COPII_common_ERGLA_Ypt1p_Uso1p_Bet3p_Bet5p_Trs20p_Trs23p_Trs31p_Trs33p COPII fusion, no gene assigned.
- H2O [cytoplasm] + GTP [cytoplasm] + PAS_chr2-1_0644_mature [Golgi] => H+ [cytoplasm] + Phosphate [cytoplasm] + GDP [cytoplasm] + PAS_chr2-1_0644_folding [cell envelope]. PAS chr2-1 0644 mature LDSV Arf1p Sec3p Sec5p Sec6p Sec8p Sec10p Sec15p Exo70p Exo84p Sec4p Chc1p Clc1p, no gene assigned.
- PAS_chr4_0606_folding [endoplasmic reticulum membrane] + PAS_chr1-3_0057_folding [cytoplasm] + PAS_chr1-4_0231_folding [cytoplasm] + AT250_GQ_6804378_folding [endoplasmic reticulum membrane] + PAS_chr3_1229_folding [vacuole] + PAS_chr2-1_0644_folding [cell envelope] => sec_Sec13p_Sec31p_Sec16p_Sed4p_Sec5p_Sec17p_complex [endoplasmic reticulum membrane]. sec_Sec13p_Sec31p_Sec16p_Sed4p_Sec5p_Sec17p_complex_formation, no gene assigned.

Subsystem: Transport